# Cardiolipin Biosynthesis CL(i-14:0/i-15:0/i-13:0/i-15:0) (SMP0062754, PW063709)

Organism: Homo sapiens
Category: Disease

## Reactions and transport
1. NADH + Dihydroxyacetone phosphate + Hydrogen Ion => NAD + Glycerol 3-phosphate; catalyst: Glycerol-3-phosphate dehydrogenase [NAD(+)], cytoplasmic (GPD1)
2. Isotetradecanoyl-CoA + Glycerol 3-phosphate => Coenzyme A + LPA(i-14:0/0:0); catalyst: Glycerol-3-phosphate acyltransferase 1, mitochondrial (GPAM)
3. LPA(i-14:0/0:0) + Isopentadecanoyl-CoA => Coenzyme A + PA(i-14:0/i-15:0); catalyst: 1-acyl-sn-glycerol-3-phosphate acyltransferase epsilon (AGPAT5)
4. Cytidine triphosphate + PA(i-14:0/i-15:0) => CDP-DG(i-14:0/i-15:0) + Pyrophosphate; catalyst: Phosphatidate cytidylyltransferase 2 (CDS2); EC 2.7.7.41
5. CDP-DG(i-14:0/i-15:0) + Glycerol 3-phosphate => PGP(i-14:0/i-15:0) + Cytidine monophosphate; catalyst: CDP-diacylglycerol--glycerol-3-phosphate 3-phosphatidyltransferase, mitochondrial (PGS1); EC 2.7.8.5
6. PGP(i-14:0/i-15:0) + Water => PG(i-14:0/i-15:0) + Phosphate; catalyst: Phosphatidylglycerophosphatase and protein-tyrosine phosphatase 1 (PTPMT1)
7. PG(i-14:0/i-15:0) + CDP-DG(i-13:0/i-15:0) => Cytidine monophosphate + CL(i-14:0/i-15:0/i-13:0/i-15:0); catalyst: Cardiolipin synthase (CRLS1)

## Linked pathways
Glycolysis via Dihydroxyacetone phosphate

## Proteins
Phosphatidate cytidylyltransferase 2 (CDS2, O95674); Cardiolipin synthase (CRLS1, Q9UJA2); CDP-diacylglycerol--glycerol-3-phosphate 3-phosphatidyltransferase, mitochondrial (PGS1, Q32NB8); Glycerol-3-phosphate acyltransferase 1, mitochondrial (GPAM, Q9HCL2); Glycerol-3-phosphate dehydrogenase [NAD(+)], cytoplasmic (GPD1, P21695); Phosphatidylglycerophosphatase and protein-tyrosine phosphatase 1 (PTPMT1, Q8WUK0); 1-acyl-sn-glycerol-3-phosphate acyltransferase epsilon (AGPAT5, Q9NUQ2)

## Metabolites
CDP-DG(i-13:0/i-15:0); CDP-DG(i-14:0/i-15:0); CL(i-14:0/i-15:0/i-13:0/i-15:0); Coenzyme A; Cytidine monophosphate; Cytidine triphosphate; Dihydroxyacetone phosphate; Glycerol 3-phosphate; Hydrogen Ion; Isopentadecanoyl-CoA; Isotetradecanoyl-CoA; LPA(i-14:0/0:0); NAD; NADH; PA(i-14:0/i-15:0); PG(i-14:0/i-15:0); PGP(i-14:0/i-15:0); Phosphate; Pyrophosphate; Water

## Summary
Cardiolipin (CL) is an important component of the inner mitochondrial membrane where it constitutes about 20% of the total lipid composition. It is essential for the optimal function of numerous enzymes that are involved in mitochondrial energy metabolism. (Wikipedia) Cardiolipin biosynthesis occurs mainly in the mitochondria, but there also exists an alternative synthesis route for CDP-diacylglycerol that takes place in the endoplasmic reticulum. This second route may supplement this pathway. All membrane-localized enzymes are coloured dark green in the image. First, dihydroxyacetone phosphate (or glycerone phosphate) from glycolysis is used by the cytosolic enzyme glycerol-3-phosphate dehydrogenase [NAD(+)] to synthesize sn-glycerol 3-phosphate. Second, the mitochondrial outer membrane enzyme glycerol-3-phosphate acyltransferase esterifies an acyl-group to the sn-1 position of sn-glycerol 3-phosphate to form 1-acyl-sn-glycerol 3-phosphate (lysophosphatidic acid or LPA). Third, the enzyme 1-acyl-sn-glycerol-3-phosphate acyltransferase converts LPA into phosphatidic acid (PA or 1,2-diacyl-sn-glycerol 3-phosphate) by esterifying an acyl-group to the sn-2 position of the glycerol backbone. PA is then transferred to the inner mitochondrial membrane to continue cardiolipin synthesis. Fourth, magnesium-dependent phosphatidate cytidylyltransferase catalyzes the conversion of PA into CDP-diacylglycerol. Fifth, CDP-diacylglycerol--glycerol-3-phosphate 3-phosphatidyltransferase synthesizes phosphatidylglycerophosphate (PGP). Sixth, phosphatidylglycerophosphatase and protein-tyrosine phosphatase dephosphorylates PGP to form phosphatidylglycerol (PG). Last, cardiolipin synthase catalyzes the synthesis of cardiolipin by transferring a phosphatidyl group from a second CDP-diacylglycerol to PG. It requires a divalent metal cation cofactor. Newly synthesized cardiolipins undergo remodeling, a process carried out by the enzyme tafazzin. A mutated tafazzin gene disrupts this post-synthetic remodeling and causes Barth syndrome (BTHS), an X-linked human disease (PMID: 16973164). BTHS patients seem to lack acyl specificity and consequently, many potential cardiolipin species can exist (PMID: 16226238).

## References
PMID 16678169, PMID 21173190, PMID 22409430, PMID 18238778, PMID 16460752, PMID 24549054, PMID 7772607, PMID 14702039, PMID 17974005